Pyrimidine synthesis in Escherichia coli DEC9A
Subsystem of AGORA2 Escherichia coli DEC9A, a genome-scale metabolic model of Escherichia coli DEC9A, version 2.01. It holds 23 reactions and 21 genes.

- 2 ATP + L-glutamine + H2O + Bicarbonate => 2 ADP + Carbamoyl phosphate + L-glutamate + 2 H+ + phosphate in the cytosol. Carbamoyl-Phosphate Synthase (Glutamine-Hydrolysing) (EC 6.3.5.5), encoded by 868175.3.61_4.peg or 868175.3.62_1.peg.
- L-aspartate + Carbamoyl phosphate => N-Carbamoyl-L-aspartate + H+ + phosphate in the cytosol. aspartate carbamoyltransferase (EC 2.1.3.2), encoded by 868175.3.5298_5.peg.
- (S)-dihydroorotate + H2O <=> N-Carbamoyl-L-aspartate + H+ in the cytosol. Dihydroorotase (EC 3.5.2.3), encoded by 868175.3.1305_6.peg.
- ATP + L-glutamine + H2O + UTP => ADP + CTP + L-glutamate + 2 H+ + phosphate in the cytosol. CTP Synthase (Glutamine) (EC 6.3.4.2), encoded by 868175.3.3505_19.peg.
- (S)-dihydroorotate + Ubiquinone-8 => Orotate + Ubiquinol-8 in the cytosol. dihydoorotic acid dehydrogenase (quinone8) (EC 1.3.5.2), encoded by 868175.3.1189_12.peg.
- Orotate + 5-Phospho-alpha-D-ribose 1-diphosphate => Orotidine 5-phosphate + Diphosphate in the cytosol. Orotidine-5-phosphate pyrophosphate phosphoribosyltransferase (EC 2.4.2.10), encoded by 868175.3.4735_13.peg.
- H+ + Orotidine 5-phosphate => CO2 + UMP in the cytosol. Orotidine-5-Phosphate Decarboxylase (EC 4.1.1.23), encoded by 868175.3.1628_14.peg.
- (S)-dihydroorotate + Menaquinone 8 => Menaquinol 8 + Orotate in the cytosol. dihydroorotic acid (menaquinone-8) (EC 1.3.5.2), encoded by 868175.3.1189_12.peg.
- ATP + Uridine => ADP + H+ + UMP in the cytosol. Uridine Kinase (ATP:Uridine) (EC 2.7.1.213, 2.7.1.48), encoded by BF03_RS13260 or WP_001295424.1 or (WP_000808376.1 or BF03_RS09000).
- Cytidine + dCTP => CMP + dCDP + H+ in the cytosol. cytidine kinase (dCTP:Cytidine) (EC 2.7.1.48), encoded by BF03_RS13260 or (WP_000808376.1 or BF03_RS09000).
- Cytidine + dUTP => CMP + dUDP + H+ in the cytosol. cytidine kinase (dUTP:Cytidine) (EC 2.7.1.48), encoded by BF03_RS13260 or (WP_000808376.1 or BF03_RS09000).
- Cytidine + dATP => CMP + dADP + H+ in the cytosol. cytidine kinase (dATP:Cytidine) (EC 2.7.1.48), encoded by BF03_RS13260 or (BF03_RS09000 or WP_000808376.1).
- Cytidine + dGTP => CMP + dGDP + H+ in the cytosol. cytidine kinase (dGTP:Cytidine) (EC 2.7.1.48), encoded by BF03_RS13260 or (WP_000808376.1 or BF03_RS09000).
- Cytidine + dTTP => CMP + dTDP + H+ in the cytosol. cytidine kinase (dTTP:Cytidine) (EC 2.7.1.48), encoded by BF03_RS13260 or (BF03_RS09000 or WP_000808376.1).
- GTP + Uridine => GDP + H+ + UMP in the cytosol. uridine kinase (GTP:Uridine) (EC 2.7.1.48), encoded by BF03_RS13260 or WP_001295424.1 or (BF03_RS09000 or WP_000808376.1).
- ITP(3-) + Uridine => H+ + IDP(3-) + UMP in the cytosol. uridine kinase (ITP:Uridine) (EC 2.7.1.48), encoded by BF03_RS13260 or WP_001295424.1 or (BF03_RS09000 or WP_000808376.1).
- Uridine + UTP => H+ + UDP + UMP in the cytosol. uridine kinase (UTP:Uridine) (EC 2.7.1.48), encoded by BF03_RS13260 or (BF03_RS09000 or WP_000808376.1).
- dCTP + Uridine => dCDP + H+ + UMP in the cytosol. uridine kinase (dCTP:Uridine) (EC 2.7.1.48), encoded by BF03_RS13260 or (BF03_RS09000 or WP_000808376.1).
- dUTP + Uridine => dUDP + H+ + UMP in the cytosol. uridine kinase (dUTP:Uridine) (EC 2.7.1.48), encoded by BF03_RS13260 or (WP_000808376.1 or BF03_RS09000).
- dATP + Uridine => dADP + H+ + UMP in the cytosol. uridine kinase (dATP:Uridine) (EC 2.7.1.48), encoded by BF03_RS13260 or (WP_000808376.1 or BF03_RS09000).
- dGTP + Uridine => dGDP + H+ + UMP in the cytosol. uridine kinase (dGTP:Uridine) (EC 2.7.1.48), encoded by BF03_RS13260 or (WP_000808376.1 or BF03_RS09000).
- dTTP + Uridine => dTDP + H+ + UMP in the cytosol. uridine kinase (dTTP:Uridine) (EC 2.7.1.48), encoded by BF03_RS13260 or (WP_000808376.1 or BF03_RS09000).
- alpha-D-Ribose 5-phosphate + uracil <=> H2O + Pseudouridine 5-phosphate in the cytosol. yUMP synthetase (EC 4.2.1.70), encoded by (BF03_RS11865 and BF03_RS06635) or (BF03_RS24850 and (WP_000846343.1 or BF03_RS18820) and BF03_RS24495 and BF03_RS12720 and BF03_RS17600 and BF03_RS18115).